Lysine biosynthesis in Zymomonas mobilis subsp. mobilis (strain ATCC 31821 / ZM4 / CP4)
Subsystem of Path2Models BMID000000141262, a genome-scale metabolic model of Zymomonas mobilis subsp. mobilis (strain ATCC 31821 / ZM4 / CP4). It holds 16 reactions and 15 genes.
The model assigns no subsystems; reactions are grouped by the KEGG pathway of their KEGG reaction, so a group may be only a fragment of its pathway. Arrows are two-way because the pipeline did not curate directions.

1. ATP:L-aspartate 4-phosphotransferase (MNXR861_i), EC 2.7.2.4
   ATP + L-aspartate(1-) ⇌ 4-phosphonato-L-aspartic acid(2-) + ADP  (intracellular)
   Genes: ZMO1653

2. L-Aspartate-4-semialdehyde:NADP+ oxidoreductase (phosphorylating) (MNXR832_i), EC 1.2.1.11
   H(+) + 4-phosphonato-L-aspartic acid(2-) + NADPH ⇌ L-aspartate 4-semialdehyde + NADP(+) + phosphate  (intracellular)
   Genes: ZMO1407

3. L-Homoserine:NAD+ oxidoreductase (MNXR3044_i), EC 1.1.1.3
   H(+) + NADH(2-) + L-aspartate 4-semialdehyde ⇌ L-homoserine zwitterion + NAD(+)  (intracellular)
   Genes: ZMO0483

4. L-homoserine:NADP+ oxidoreductase (MNXR3045_i), EC 1.1.1.3
   H(+) + L-aspartate 4-semialdehyde + NADPH ⇌ L-homoserine zwitterion + NADP(+)  (intracellular)
   Genes: ZMO0483

5. 2,3,4,5-Tetrahydrodipicolinate:NADP+ oxidoreductase (MNXR1556_i), EC 1.3.1.26
   H(+) + NADPH + (S)-2,3-dihydrodipicolinate ⇌ (S)-2,3,4,5-tetrahydrodipicolinate(2-) + NADP(+)  (intracellular)
   Genes: ZMO0707

6. 2,3,4,5-Tetrahydrodipicolinate:NAD+ oxidoreductase (MNXR15595_i), EC 1.3.1.26
   H(+) + NADH(2-) + (S)-2,3-dihydrodipicolinate ⇌ (S)-2,3,4,5-tetrahydrodipicolinate(2-) + NAD(+)  (intracellular)
   Genes: ZMO0707

7. Succinyl-CoA:2,3,4,5-tetrahydropyridine-2,6-dicarboxylate N-succinyltransferase (MNXR5036_i), EC 2.3.1.117
   H2O + (S)-2,3,4,5-tetrahydrodipicolinate(2-) + succinyl-CoA(5-) ⇌ CoA + L-2-succinylamino-6-oxoheptanedioate(3-)  (intracellular)
   Genes: ZMO0431

8. N-Succinyl-L-2,6-diaminoheptanedioate:2-oxoglutarate amino-transferase (MNXR32377_i), EC 2.6.1.17
   L-2-succinylamino-6-oxoheptanedioate(3-) + L-glutamate ⇌ N-(3-carboxylatopropionyl)-LL-2,6-diaminopimelate(2-) + 2-oxoglutarate  (intracellular)
   Genes: ZMO0408

9. acetyl-CoA:2-oxoglutarate C-acetyltransferase (thioester-hydrolysing, carboxymethyl forming) (MNXR2925_i), EC 2.3.3.14, 4.1.3.21
   H2O + 2-oxoglutarate + acetyl-CoA(4-) ⇌ H(+) + (2R)-homocitrate + CoA  (intracellular)
   Genes: ZMO1835

10. 2-Hydroxybutane-1,2,4-tricarboxylate hydro-lyase (MNXR3441_i), EC 4.2.1.114, 4.2.1.36, 4.2.1.79
   H2O + but-1-ene-1,2,4-tricarboxylate ⇌ (2R)-homocitrate  (intracellular)
   Genes: ZMO0543

11. N-Succinyl-LL-2,6-diaminoheptanedioate amidohydrolase (MNXR4792_i), EC 3.5.1.18
   succinate(2-) + (2S,6S)-2,6-diaminopimelic acid dizwitterion ⇌ N-(3-carboxylatopropionyl)-LL-2,6-diaminopimelate(2-) + H2O  (intracellular)
   Genes: ZMO1632

12. L-aspartate-4-semialdehyde hydro-lyase [adding pyruvate and cyclizing; (2S,4S)-4-hydroxy-2,3,4,5-tetrahydrodipicolinate-forming] (MNXR61396_i), EC 4.3.3.-, 4.3.3.7
   pyruvate + L-aspartate 4-semialdehyde ⇌ H(+) + H2O + (4S)-4-hydroxy-2,3,4,5-tetrahydro-(2S)-dipicolinate  (intracellular)
   Genes: ZMO0720 or ZMO1853

13. UDP-N-acetylmuramoyl-L-alanyl-D-glutamyl-meso-2,6-diaminoheptanedioate:D-alanyl-D-alanine ligase(ADP-forming) (MNXR5251_i), EC 6.3.2.10, 6.3.2.15
   H(+) + UDP-N-acetylmuramoyl-L-alanyl-D-glutamyl-6-carboxy-L-lysyl-D-alanyl-D-alanine + ADP + phosphate ⇌ UDP-N-acetylmuramoyl-L-alanyl-D-gamma-glutamyl-meso-2,6-diaminoheptanedioate(4-) + ATP + D-alanyl-D-alanine  (intracellular)
   Genes: ZMO0827

14. UDP-N-acetylmuramoyl-L-alanyl-D-glutamate:(L)-meso-2,6-diaminoheptanedioate gamma-ligase (ADP-forming) (MNXR5186_i), EC 6.3.2.13
   H(+) + UDP-N-acetylmuramoyl-L-alanyl-D-gamma-glutamyl-meso-2,6-diaminoheptanedioate(4-) + ADP + phosphate ⇌ ATP + meso-2,6-diaminopimelic acid dizwitterion + UDP-N-acetylmuramoyl-L-alanyl-D-glutamate(4-)  (intracellular)
   Genes: ZMO0826

15. LL-2,6-Diaminoheptanedioate 2-epimerase (MNXR1432_i), EC 5.1.1.7
   (2S,6S)-2,6-diaminopimelic acid dizwitterion ⇌ meso-2,6-diaminopimelic acid dizwitterion  (intracellular)
   Genes: ZMO1072

16. meso-2,6-diaminoheptanedioate carboxy-lyase (L-lysine-forming) (MNXR1430_i), EC 4.1.1.20
   H(+) + meso-2,6-diaminopimelic acid dizwitterion ⇌ CO(2) + L-lysinium(1+)  (intracellular)
   Genes: ZMO1768

Genes: ZMO1653, ZMO1407, ZMO0483, ZMO0827, ZMO0720, ZMO1853, ZMO0707, ZMO0431, ZMO0408, ZMO1632, ZMO1072, ZMO1768, ZMO1835, ZMO0826, ZMO0543